AGORA 1.03 Faecalibacterium prausnitzii M21/2, a genome-scale metabolic model of Faecalibacterium prausnitzii M21/2: subsystems with one or two reactions

Aminobenzoate degradation
- 4-nitrophenyl phosphate(2-) + Water -> proton + hydrogenphosphate + 4-Hydroxynitrobenzene, p-Nitrophenol in the cytosol. 4-Nitrophenyl phosphate phosphohydrolase, encoded by g.1374.peg.382.

beta-Alanine metabolism
- 4-Aminobutanal + Water + Nicotinamide adenine dinucleotide -> 4-Aminobutanoate + 2 proton + Nicotinamide adenine dinucleotide - reduced in the cytosol. Aminobutyraldehyde Dehydrogenase (EC 1.2.1.-, 1.2.1.19, 1.2.1.3), encoded by g.1374.peg.1521.
- L-aspartate(1-) + proton -> beta-alanine + carbon dioxide in the cytosol. Aspartate 1-Decarboxylase (EC 4.1.1.11, 4.1.1.15), encoded by g.1374.peg.802.

Tryptophan metabolism
- 2 Acetyl-CoA <-> Acetoacetyl-CoA + Coenzyme A in the cytosol. Acetyl Coenzyme A C-Acetyltransferase (EC 2.3.1.9), encoded by g.1374.peg.1997 or g.1374.peg.1997.
- 2-Oxoglutarate + L-tryptophan <-> L-glutamate(1-) + Indolepyruvate in the cytosol. tryptophan transaminase (EC 2.6.1.27), encoded by 411485.10.peg.1123.

Glutathione metabolism
- L-cysteinylglycine + Water -> L-cysteine + Glycine in the cytosol. Alanyl Aminopeptidase (Cys-Gly) (EC 3.4.11.1, 3.4.11.2, 3.4.11.23), encoded by g.1374.peg.2238.
- 5-oxoprolinate + ATP + 2 Water -> ADP + L-glutamate(1-) + proton + hydrogenphosphate in the cytosol. 5-Oxoproline Amidohydrolase (ATP-Hydrolysing) (Ir), encoded by g.1374.peg.35.

Biotin metabolism
- Holocarboxylase (biotin covalent bound to Lys residue of apoC) + ATP + Bicarbonate -> ADP + Carboxybiotin-carboxyl-carrier protein + proton + hydrogenphosphate in the cytosol. biotin-carboxyl-carrier-protein:carbon-dioxide ligase (ADP-forming), encoded by unknown gene and (g.1374.peg.702 or g.1374.peg.518) and unknown genes.

Nucleotide sugar metabolism
- dTTP + D-Glucose 1-phosphate + proton -> dTDP-glucose(2-) + Diphosphate in the cytosol. Glucose-1-Phosphate Thymidylyltransferase (EC 2.7.7.24), encoded by g.1374.peg.1420.
- dTDP-glucose(2-) -> dTDP-4-dehydro-6-deoxy-alpha-D-glucose(2-) + Water in the cytosol. DTDPglucose 4, 6-Dehydratase (EC 4.2.1.46), encoded by g.1374.peg.1606 or g.1374.peg.1683.

Ascorbate and aldarate metabolism
- D-Galactarate -> 5-Dehydro-4-deoxy-D-glucarate + Water in the cytosol. galactarate dehydratase (EC 4.2.1.42), encoded by g.1374.peg.1683 or g.1374.peg.1606.

tRNA Charging
- L-Glutamyl-tRNA(Glu) + proton + Nicotinamide adenine dinucleotide phosphate - reduced -> L-Glutamate 1-semialdehyde + Nicotinamide adenine dinucleotide phosphate + tRNA (Glu) in the cytosol. glutamyl-tRNA reductase (EC 1.2.1.70), no gene assigned.
- ATP + L-glutamate(1-) + tRNA (Glu) -> AMP + L-Glutamyl-tRNA(Glu) + Diphosphate in the cytosol. Glutamyl-tRNA synthetase (EC 6.1.1, 6.1.1.17, 6.1.1.24), encoded by g.1374.peg.2387.

Tetrahydrobiopterin metabolism
- GTP + Water -> 7,8-dihydroneopterin 3-triphosphate(4-) + Formate + proton in the cytosol. GTP Cyclohydrolase I (EC 3.5.4.16), encoded by g.1374.peg.564.

Miscellaneous
- carbon dioxide + Water <-> proton + Bicarbonate in the cytosol. Carboxylic Acid Dissociation, no gene assigned.
- Water + triphosphate(5-) -> proton + hydrogenphosphate + Diphosphate in the cytosol. Inorganic Triphosphatase (EC 3.6.1.25), no gene assigned.

Biosynthesis of siderophore group nonribosomal peptides
- Water + Isochorismate -> 2,3-Dihydro-2,3-dihydroxybenzoate + pyruvate in the cytosol. isochorismatase (EC 3.3.2.1), encoded by g.1374.peg.2161.

Lipopolysaccharide biosynthesis
- CTP + 3-Deoxy-D-manno-2-octulosonate -> CMP-3-deoxy-D-manno-octulosonate + Diphosphate in the cytosol. 3-deoxy-manno-octulosonate cytidylyltransferase (EC 2.7.7.38), encoded by g.1374.peg.590.
- dTDP-4-dehydro-6-deoxy-L-mannose(2-) + proton + Nicotinamide adenine dinucleotide phosphate - reduced <-> dTDP-L-rhamnose + Nicotinamide adenine dinucleotide phosphate in the cytosol. dTDP-4-dehydrorhamnose reductase, reversible, encoded by (g.1374.peg.1489 or g.1374.peg.1884) or (g.1374.peg.1489 or g.1374.peg.1884).

Taurine and hypotaurine metabolism
- L-cysteate(1-) + proton -> carbon dioxide + Taurine in the cytosol. 3-Sulfoalanine Carboxy-Lyase (EC 4.1.1.15, 4.1.1.29), encoded by g.1374.peg.802.

Squalene and cholesterol synthesis
- ATP + (R)-mevalonate -> (R)-5-phosphonatomevalonate(3-) + ADP + proton in the cytosol. Mevalonate Kinase (ATP) Cytosol, encoded by g.1374.peg.706.

O-Glycan degradation
- GT1b + Water -> N-acetylneuraminate + GD1b in the cytosol. Sialidase, Cytosol (Neu2), encoded by g.1374.peg.2711 or g.1374.peg.198 or g.1374.peg.324.

Oxidative phosphorylation
- Water + Diphosphate -> proton + 2 hydrogenphosphate in the cytosol. Inorganic Diphosphatase (EC 3.6.1.1), encoded by g.1374.peg.756.

Vitamin A metabolism
- Nicotinamide adenine dinucleotide + All-trans-Retinol <-> proton + Nicotinamide adenine dinucleotide - reduced + All-trans-Retinal in the cytosol. Retinol Dehydrogenase (All-Trans) (EC 1.1.1.1, 1.1.1.105), encoded by g.1374.peg.528 or g.1374.peg.280.

Carbon fixation in photosynthetic organisms
- Water + Sedoheptulose 1,7-bisphosphate -> hydrogenphosphate + Sedoheptulose 7-phosphate in the cytosol. Sedoheptulose 1,7-bisphosphate 1-phosphohydrolase, encoded by g.1374.peg.963.

Selenoamino acid metabolism
- Water + Se-Adenosylselenohomocysteine -> Adenosine + Selenohomocysteine in the cytosol. Se-Adenosylselenohomocysteine Hydrolase (EC 3.3.1.1), encoded by g.1374.peg.2161.
- ATP + Water + Selenide -> AMP + hydrogenphosphate + Selenophosphate in the cytosol. Selenophosphate Synthase (EC 2.7.9.3), encoded by g.1374.peg.1831.

ROS detoxification
- Hydrogen peroxide + Reduced thioredoxin -> 2 Water + Oxidized thioredoxin in the cytosol. hydrogen peroxide reductase (thioredoxin) (EC 1.11.1.15, 1.11.1.16), encoded by g.1374.peg.2259 or g.1374.peg.2027.

Bile acid synthesis
- Nicotinamide adenine dinucleotide + 5beta-cholestane-3alpha,7alpha,26-triol <-> proton + Nicotinamide adenine dinucleotide - reduced + 3alpha,7alpha-dihydroxy-5beta-cholestan-26-al in the cytosol. Alcohol Dehydrogenase Bile Acid Biosynthesis, encoded by g.1374.peg.280 or g.1374.peg.528.